Arginine biosynthesis in Saccharomyces cerevisiae S288C
Subsystem of The Consensus Genome-Scale Metabolic Model of Yeast (hongzhonglu/digital_cell_course), a genome-scale metabolic model of Saccharomyces cerevisiae S288C. It holds 8 reactions and 7 genes.

1. acetylglutamate kinase, EC 1.2.1.38, 2.7.2.8
   ATP + N-acetyl-L-glutamate => ADP + N-acetyl-L-gamma-glutamyl phosphate  (mitochondrion)
   Genes: ARG56
   KEGG R02649; MetaNetX MNXR95256

2. N-acetyl-g-glutamyl-phosphate reductase, EC 1.2.1.38, 2.7.2.8
   H+ + N-acetyl-L-gamma-glutamyl phosphate + NADPH => 2-acetamido-5-oxopentanoate + NADP(+) + phosphate  (mitochondrion)
   Genes: ARG56
   KEGG R03443; MetaNetX MNXR95530

3. acteylornithine transaminase, EC 2.6.1.11
   2-acetamido-5-oxopentanoate + L-glutamate => 2-oxoglutarate + N(2)-acetyl-L-ornithine  (mitochondrion)
   Genes: ARG8
   KEGG R02283; MetaNetX MNXR95388

4. ornithine transacetylase, EC 2.3.1.1, 2.3.1.35
   L-glutamate + N(2)-acetyl-L-ornithine => N-acetyl-L-glutamate + ornithine  (mitochondrion)
   Genes: ARG7
   KEGG R02282; MetaNetX MNXR102221

5. arginase, EC 3.5.3.1
   H2O + L-arginine => ornithine + urea  (cytoplasm)
   Genes: CAR1
   KEGG R00551; MetaNetX MNXR95945

6. ornithine carbamoyltransferase, EC 2.1.3.3
   carbamoyl phosphate + ornithine => H+ + L-citrulline + phosphate  (cytoplasm)
   Genes: ARG3
   KEGG R01398; MetaNetX MNXR102137

7. argininosuccinate synthase, EC 6.3.4.5
   ATP + L-aspartate + L-citrulline <=> (N(omega)-L-arginino)succinic acid + AMP + diphosphate + H+  (cytoplasm)
   Genes: ARG1
   Evidence: PMID 35347
   KEGG R01954; MetaNetX MNXR138060
   Note: MetaNetX ID curated (PR #220)

8. argininosuccinate lyase, EC 4.3.2.1
   (N(omega)-L-arginino)succinic acid <=> fumarate + L-arginine  (cytoplasm)
   Genes: ARG4
   KEGG R01086; MetaNetX MNXR138059
   Note: MetaNetX ID curated (PR #220)